Galactose metabolism in Enterococcus asini ATCC 700915
Subsystem of AGORA 1.03 Enterococcus asini ATCC 700915, a genome-scale metabolic model of Enterococcus asini ATCC 700915. It holds 9 reactions and 14 genes.

reaction | equation | compartment | EC | gene rule | PMID
6PGALSZ2i: 6-phospho-beta-galactosidase | H2O + Lactose 6-phosphate -> 6-Phospho-D-galactose + beta D-glucose | cytosol | - | g.30358.CDS.1802 | -
DDPGALA: 2-dehydro-3-deoxy-6-phosphogalactonate aldolase | 2-Dehydro-3-deoxy-D-galactonate 6-phosphate <-> Glyceraldehyde 3-phosphate + pyruvate | cytosol | 4.1.2.21, 4.1.2.55 | g.30358.CDS.603 | -
TGBPA: Tagatose-bisphosphate aldolase | D-Tagatose 1,6-biphosphate <-> Dihydroxyacetone phosphate + Glyceraldehyde 3-phosphate | cytosol | 4.1.2.40 | g.30358.CDS.2264 | -
LACZ: b-galactosidase | H2O + Lactose -> D-Galactose + D-glucose | cytosol | 3.2.1.108, 3.2.1.23 | (g.30358.CDS.575 or g.30358.CDS.1329 or g.30358.CDS.1940 or g.30358.CDS.1920 or g.30358.CDS.594 or g.30358.CDS.2269) or (g.30358.CDS.1940 or g.30358.CDS.575 or g.30358.CDS.1329 or g.30358.CDS.2269 or g.30358.CDS.594 or g.30358.CDS.1920) | -
GALK: Galactokinase | ATP + D-Galactose -> ADP + (2R,3R,4S,5R,6R)-3,4,5-trihydroxy-6-(hydroxymethyl)oxan-2-yl phosphate + H+ | cytosol | - | g.30358.CDS.1059 | -
GALT: Galactose-1-Phosphate Uridylyltransferase | (2R,3R,4S,5R,6R)-3,4,5-trihydroxy-6-(hydroxymethyl)oxan-2-yl phosphate + H+ + UTP <-> Diphosphate + UDP-D-galactose(2-) | cytosol | 2.7.7.10, 2.7.7.64 | g.30358.CDS.1556 | -
UDPG4E: UDPglucose 4-Epimerase | UDPglucose <-> UDP-D-galactose(2-) | cytosol | 5.1.3.2 | g.30358.CDS.1648 or g.30358.CDS.1087 | -
UGLT: UDPglucose-Hexose-1-Phosphate Uridylyltransferase | (2R,3R,4S,5R,6R)-3,4,5-trihydroxy-6-(hydroxymethyl)oxan-2-yl phosphate + UDPglucose <-> D-Glucose 1-phosphate + UDP-D-galactose(2-) | cytosol | 2.7.7.12 | - | -
GALU: UTP-Glucose-1-Phosphate Uridylyltransferase | D-Glucose 1-phosphate + H+ + UTP <-> Diphosphate + UDPglucose | cytosol | - | g.30358.CDS.1813 | -